Alanine and aspartate metabolism in Propionibacterium acnes KPA171202
Subsystem of AGORA2 Propionibacterium acnes KPA171202, a genome-scale metabolic model of Propionibacterium acnes KPA171202, version 2.01. It holds 10 reactions and 10 genes.
Reactions are grouped by the subsystem they have in other AGORA2 strains.

- L-alanine + H2O + NAD+ -> H+ + NADH + Ammonium + Pyruvate in the cytoplasm. L-alanine dehydrogenase (EC 1.4.1.1), encoded by 267747.3.2333.peg or 267747.3.2342.peg.
- L-alanine <-> D-alanine in the cytoplasm. Alanine Racemase (EC 5.1.1.1), encoded by 267747.3.2353.peg.
- 2 D-alanine + ATP -> ADP + D-Alanyl-D-alanine + H+ + phosphate in the cytoplasm. D-alanine--D-alanine ligase (EC 6.3.2.4), no gene assigned.
- N-acetyl-L-aspartate(2-) + H2O -> Acetate + L-aspartate in the cytoplasm. N-Acetyl-L-Aspartate Amidohydrolase (EC 3.5.1.15), encoded by g.580.peg.266.
- L-aspartate + ATP + L-citrulline -> AMP + N(omega)-(L-Arginino)succinate + H+ + Diphosphate in the cytoplasm. Argininosuccinate Synthase (EC 6.3.4.5), encoded by 267747.3.2256_23.peg.
- N(omega)-(L-Arginino)succinate <-> L-arginine + Fumarate in the cytoplasm. Argininosuccinate Lyase (EC 4.3.2.1), encoded by 267747.3.1389_26.peg or 267747.3.2042_25.peg.
- L-aspartate + ATP + L-glutamine + H2O -> AMP + L-asparagine + L-glutamate + H+ + Diphosphate in the cytoplasm. Asparagine Synthase (Glutamine-Hydrolysing) (EC 6.3.5.4), no gene assigned.
- L-asparagine + H2O -> L-aspartate + Ammonium in the cytoplasm. L-Asparagine Amidohydrolase / Cyanoamino Acid Metabolism / Nitrogen Metabolism Ec:3.5.1.1 Ec:3.5.1.38, encoded by 267747.3.376_16.peg.
- L-aspartate -> Fumarate + Ammonium in the cytoplasm. L-aspartase (EC 4.3.1.1), encoded by 267747.1.peg.2090.
- 2-Oxoglutarate + L-aspartate <-> L-glutamate + Oxaloacetate in the cytoplasm. Aspartate Transaminase (EC 2.6.1.1), encoded by 267747.3.907.peg.

Genes: 267747.3.2333.peg, 267747.3.2342.peg, 267747.3.2353.peg, 267747.3.1389_26.peg, 267747.3.2042_25.peg, 267747.3.2256_23.peg, 267747.1.peg.2090, 267747.3.907.peg, g.580.peg.266, 267747.3.376_16.peg